bin_017 (David-Lee86/min-com-choc): purine deoxyribonucleosides salvage
Organism: an organism or community that the file does not name
6 reactions and 2 genes.

1. deoxynucleoside kinase
   2'-deoxyadenosine + ATP => H+ + dAMP + ADP  (cytosol)
   Genes: bin_017_contig2_29567_29938_-

2. ATP:AMP phosphotransferase
   ATP + dAMP => ADP + dADP  (cytosol)

3. ATP:nucleoside-diphosphate phosphatransferase
   ATP + dADP => ADP + dATP  (cytosol)
   Genes: bin_017_contig6_230544_230966_-

4. deoxynucleoside kinase
   2'-deoxyguanosine + ATP => H+ + dGMP + ADP  (cytosol)
   Genes: bin_017_contig2_29567_29938_-

5. ATP:(d)GMP phosphotransferase
   ATP + dGMP <=> ADP + dGDP  (cytosol)

6. ATP:nucleoside-diphosphate phosphatransferase
   ATP + dGDP => ADP + dGTP  (cytosol)
   Genes: bin_017_contig6_230544_230966_-